A KEGG organism pathway
Organism: Xanthomonas oryzae pv. oryzicola CFBP7342 (Prokaryotes > Bacteria > other Gammaproteobacteria > Xanthomonas)
Derived from the reference map by orthology, which does not show that the pathway is active here.
Only part of this genome's gene assignments is listed here.

Reactions
* L-Glutamate => L-Glutamyl 5-phosphate. ATP + L-Glutamate <=> ADP + L-Glutamyl 5-phosphate (R00239, EC 2.7.2.11). Catalysed by glutamate 5-kinase: BE73_13270.
* L-Glutamyl 5-phosphate => L-Glutamate 5-semialdehyde. L-Glutamate 5-semialdehyde + Orthophosphate + NADP+ <=> L-Glutamyl 5-phosphate + NADPH + H+ (R03313, EC 1.2.1.41). Catalysed by glutamate-5-semialdehyde dehydrogenase: BE73_13265.

This pathway is Carbapenem biosynthesis - Xanthomonas oryzae pv. oryzicola CFBP7342.
KEGG pathway xoz00332
Class: Metabolism > Biosynthesis of other secondary metabolites
